One subsystem of Path2Models BMID000000141595, a genome-scale metabolic model of Nitratifractor salsuginis (strain DSM 16511 / JCM 12458 / E9I37-1): 9 reactions and 13 genes.
The model assigns no subsystems; reactions are grouped by the KEGG pathway of their KEGG reaction, so a group may be only a fragment of its pathway. Arrows are two-way because the pipeline did not curate directions.

- 2 H(+) + 3 H2O + 3 NADP(+) + hydrogen selenide <-> 5 H(+) + selenous acid + 3 NADPH in the intracellular. Hydrogen selenide:NADP+ oxidoreductase (EC 1.8.1.2, 1.8.1.9), encoded by Nitsa_0665 or Nitsa_2120. KEGG R03596.
- H(+) + selenous acid + 4 glutathione <-> glutathione disulfide(2-) + 3 H2O + selenodiglutathione(2-) in the intracellular. R09367, no gene assigned. KEGG R09367.
- H2O + ATP + hydrogen selenide <-> H(+) + selenophosphate + AMP + phosphate in the intracellular. ATP:selenide, water phosphotransferase (EC 2.7.9.3), encoded by Nitsa_0309 or MetaCyc_GHWN_323_MONOMER. KEGG R03595.
- H(+) + phosphate + L-selenocysteinyl-tRNA(Sec) <-> selenophosphate + L-seryl-tRNA(Sec) in the intracellular. selenophosphate:L-seryl-tRNASec selenium transferase (EC 2.9.1.1), encoded by Nitsa_1828 or MetaCyc_GHWN_1867_MONOMER. KEGG R08219.
- 2 H(+) + selenic acid + ATP <-> 2 H(+) + diphosphate(3-) + adenosine 5'-phosphoselenate in the intracellular. ATP:selenate adenylyltransferase (EC 2.7.7.4), encoded by Nitsa_1667 or MetaCyc_GHWN_1699_MONOMER. KEGG R04929.
- diphosphate(3-) + AMP + Sem-tRNA(Met) <-> L-selenomethionine + ATP + tRNA(Met) in the intracellular. Selenomethionine:tRNAMet ligase (AMP-forming) (EC 6.1.1.10), encoded by Nitsa_1339. KEGG R04773.
- 5 H(+) + L-selenomethionine + tetrahydropteroyltri-L-glutamate(4-) <-> 5 H(+) + selenohomocysteine + 5-methyltetrahydropteroyltri-L-glutamate(4-) in the intracellular. 5-methyltetrahydropteroyltri-L-glutamate:L-selenohomocysteine Se-methyltransferase (EC 2.1.1.13, 2.1.1.14), encoded by Nitsa_0482 or Nitsa_1103 or MetaCyc_GHWN_1133_MONOMER. KEGG R09365.
- 2 H(+) + NH4(+) + pyruvate + selenohomocysteine <-> 2 H(+) + L-selenocystathionine + H2O in the intracellular. Selenocystathionine L-homocysteine-lyase (deaminating) (EC 4.4.1.8), encoded by Nitsa_2011. KEGG R04941.
- 2 H2O + 2 NADP(+) + methylselenol <-> 2 H(+) + Methylselenic acid + 2 NADPH in the intracellular. methaneselenol:NADP+ oxidoreductase (EC 1.8.1.9), encoded by Nitsa_0665 or Nitsa_2120. KEGG R09372.

Genes: Nitsa_0665, Nitsa_2120, Nitsa_0309, MetaCyc_GHWN_323_MONOMER, Nitsa_1339, Nitsa_1667, MetaCyc_GHWN_1699_MONOMER, Nitsa_1828, MetaCyc_GHWN_1867_MONOMER, Nitsa_2011, Nitsa_0482, Nitsa_1103, MetaCyc_GHWN_1133_MONOMER

Subsystem: Selenocompound metabolism